AGORA2 Bacillus cereus VD148: Peptide metabolism
Organism: Bacillus cereus VD148
19 reactions and 10 genes.

1. alpha-amino acid:NAD+ oxidoreductase (deaminating)
   alpha-Amino acid + H2O + NAD+ <-> 2-Oxocarboxylate + NADH + Ammonium  (cytosol)
   Genes: WP_000171363.1 or IK3_RS06790

2. Hydrolysis of L-alanyl-L-aspartate, EC 3.4.11.23
   L-alanyl-L-aspartate + H2O <-> L-alanine + L-aspartate  (cytosol)
   Genes: (IK3_RS01040 or WP_000628448.1 or IK3_RS19600 or IK3_RS27680) or IK3_RS03070 or (IK3_RS08265 or IK3_RS06620) or IK3_RS15085
   MetaNetX MNXR63966

3. Hydrolysis of L-alanyl-L-glutamine, EC 3.4.11.23
   L-alanyl-L-glutamine + H2O <-> L-alanine + L-glutamine  (cytosol)
   Genes: (WP_000628448.1 or IK3_RS01040 or IK3_RS27680 or IK3_RS19600) or IK3_RS03070 or (IK3_RS06620 or IK3_RS08265) or IK3_RS15085
   MetaNetX MNXR63967

4. Hydrolysis of L-alanyl-L-glutamate, EC 3.4.11.23
   L-alanyl-L-glutamate + H2O <-> L-alanine + L-glutamate  (cytosol)
   Genes: (IK3_RS01040 or WP_000628448.1 or IK3_RS27680 or IK3_RS19600) or IK3_RS03070 or (IK3_RS06620 or IK3_RS08265) or IK3_RS15085
   MetaNetX MNXR46338

5. Hydrolysis of L-alanylglycine, EC 3.4.11.23
   L-alanylglycine + H2O <-> L-alanine + Glycine  (cytosol)
   Genes: (IK3_RS01040 or WP_000628448.1 or IK3_RS27680 or IK3_RS19600) or IK3_RS03070 or (IK3_RS06620 or IK3_RS08265) or IK3_RS15085
   MetaNetX MNXR63968

6. Hydrolysis of L-alanyl-L-histidine, EC 3.4.11.23
   L-alanyl-L-histidine + H2O <-> L-alanine + L-histidine  (cytosol)
   Genes: (IK3_RS27680 or IK3_RS19600 or WP_000628448.1 or IK3_RS01040) or IK3_RS03070 or (IK3_RS06620 or IK3_RS08265) or IK3_RS15085
   MetaNetX MNXR63969

7. Hydrolysis of L-alanyl-L-leucine, EC 3.4.11.23
   L-alanyl-L-leucine + H2O <-> L-alanine + L-leucine  (cytosol)
   Genes: (IK3_RS19600 or IK3_RS27680 or WP_000628448.1 or IK3_RS01040) or IK3_RS03070 or (IK3_RS06620 or IK3_RS08265) or IK3_RS15085
   MetaNetX MNXR14387

8. Hydrolysis of L-alanyl-L-threonine, EC 3.4.11.23
   L-alanyl-L-threonine + H2O <-> L-alanine + L-threonine  (cytosol)
   Genes: (WP_000628448.1 or IK3_RS01040 or IK3_RS27680 or IK3_RS19600) or IK3_RS03070 or (IK3_RS06620 or IK3_RS08265) or IK3_RS15085
   MetaNetX MNXR80879

9. Hydrolysis of L-methionyl-L-alanine, EC 3.4.11.23
   H2O + L-methionyl-L-alanine <-> L-alanine + L-methionine  (cytosol)
   Genes: (WP_000628448.1 or IK3_RS01040 or IK3_RS27680 or IK3_RS19600) or IK3_RS03070 or (IK3_RS06620 or IK3_RS08265) or IK3_RS15085
   MetaNetX MNXR80876

10. Hydrolysis of Glycyl-L-methionine, EC 3.4.11.23
   Glycyl-L-methionine + H2O <-> Glycine + L-methionine  (cytosol)
   Genes: (IK3_RS19600 or IK3_RS27680 or WP_000628448.1 or IK3_RS01040) or IK3_RS03070 or (IK3_RS06620 or IK3_RS08265) or IK3_RS15085
   MetaNetX MNXR63965

11. Hydrolysis of Glycyl-L-asparagine, EC 3.4.11.23
   Glycyl-L-asparagine + H2O <-> L-asparagine + Glycine  (cytosol)
   Genes: (IK3_RS27680 or IK3_RS19600 or IK3_RS01040 or WP_000628448.1) or IK3_RS03070 or (IK3_RS08265 or IK3_RS06620) or IK3_RS15085
   MetaNetX MNXR63971

12. Hydrolysis of Glycyl-L-aspartate, EC 3.4.11.23
   Glycyl-L-aspartate + H2O <-> L-aspartate + Glycine  (cytosol)
   Genes: (IK3_RS27680 or IK3_RS19600 or IK3_RS01040 or WP_000628448.1) or IK3_RS03070 or (IK3_RS08265 or IK3_RS06620) or IK3_RS15085
   MetaNetX MNXR63975

13. Hydrolysis of Glycyl-L-glutamine, EC 3.4.11.23
   Glycyl-L-glutamine + H2O <-> L-glutamine + Glycine  (cytosol)
   Genes: (IK3_RS27680 or IK3_RS19600 or WP_000628448.1 or IK3_RS01040) or IK3_RS03070 or (IK3_RS08265 or IK3_RS06620) or IK3_RS15085
   MetaNetX MNXR63972

14. Hydrolysis of Glycyl-L-glutamate, EC 3.4.11.23
   Glycyl-L-glutamate + H2O <-> L-glutamate + Glycine  (cytosol)
   Genes: (IK3_RS01040 or WP_000628448.1 or IK3_RS27680 or IK3_RS19600) or IK3_RS03070 or (IK3_RS08265 or IK3_RS06620) or IK3_RS15085
   MetaNetX MNXR63973

15. Hydrolysis of Glycylleucine, EC 3.4.11.2
   Glycylleucine + H2O <-> Glycine + L-leucine  (cytosol)
   Genes: (IK3_RS27680 or IK3_RS19600 or IK3_RS01040 or WP_000628448.1) or IK3_RS03070 or (IK3_RS06620 or IK3_RS08265) or IK3_RS15085
   MetaNetX MNXR100349

16. Hydrolysis of Glycylphenylalanine, EC 3.4.11.2
   Glycylphenylalanine + H2O <-> Glycine + L-phenylalanine  (cytosol)
   Genes: (WP_000628448.1 or IK3_RS01040 or IK3_RS19600 or IK3_RS27680) or IK3_RS03070 or (IK3_RS06620 or IK3_RS08265) or IK3_RS15085
   MetaNetX MNXR100357

17. Hydrolysis of Prolylglycine, EC 3.4.13.18
   Glycylproline + H2O <-> Glycine + L-proline  (cytosol)
   Genes: (IK3_RS27680 or IK3_RS19600 or WP_000628448.1 or IK3_RS01040) or IK3_RS03070 or (IK3_RS06620 or IK3_RS08265) or IK3_RS15085
   MetaNetX MNXR100360

18. Hydrolysis of Glycyl-L-tyrosine, EC 3.4.11.23
   Glycyl-L-tyrosine + H2O <-> Glycine + L-tyrosine  (cytosol)
   Genes: (WP_000628448.1 or IK3_RS01040 or IK3_RS19600 or IK3_RS27680) or IK3_RS03070 or (IK3_RS08265 or IK3_RS06620) or IK3_RS15085
   MetaNetX MNXR29607

19. Gly-Cys aminopeptidase
   Gly-Cys + H2O -> L-cysteine + Glycine  (cytosol)
   Genes: (IK3_RS19600 or IK3_RS27680 or IK3_RS01040 or WP_000628448.1) or IK3_RS03070 or (IK3_RS08265 or IK3_RS06620) or IK3_RS15085
   MetaNetX MNXR29604